EMBL GEMs Bacillus massiliosenegalensis JC6: Anaplerotic Reactions
Organism: Bacillus massiliosenegalensis JC6
6 reactions and 7 genes.
The model file names no subsystems; reactions are grouped by the subsystem or pathway that their identifiers have in BiGG, VMH, KEGG or MetaCyc, so a group may be only a fragment of its pathway.

reaction | equation | compartment | EC | gene rule | PMID
ICL: Isocitrate lyase | Isocitrate → Glyoxylate + Succinate | cytosol | 4.1.3.1 | WP_019155496.1 | -
MALS: Malate synthase | Acetyl-CoA + Glyoxylate + H2O → CoA + H+ + L-Malate | cytosol | 2.3.3.9 | WP_019156070.1 | -
ME2: Malic enzyme (NADP) | L-Malate + NADP+ → CO2 + NADPH + Pyruvate | cytosol | 1.1.1.40 | WP_019154825.1 | -
PPA: Inorganic diphosphatase | H2O + Diphosphate → H+ + 2 Phosphate | cytosol | 3.6.1.1 | WP_019154343.1 or WP_019154831.1 or WP_019155366.1 | -
PPA2: Inorganic triphosphatase | H2O + Inorganic triphosphate → H+ + Phosphate + Diphosphate | cytosol | 3.6.1.25 | WP_019155366.1 | -
PPCK: Phosphoenolpyruvate carboxykinase | ATP + Oxaloacetate → ADP + CO2 + Phosphoenolpyruvate | cytosol | 4.1.1.49 | WP_019154929.1 | -